One subsystem of Burkholderia_pseudomallei_K96243_SEED_model (yw595/SEED), a genome-scale metabolic model of Burkholderia pseudomallei K96243: 3 reactions and 4 genes.

1. Maltose alpha-D-glucosylmutase, EC 5.4.99.16
   Maltose <=> TRHL  (cytosol)
   Genes: peg.3900

2. UDPglucose:D-glucose-6-phosphate 1-alpha-D-glucosyltransferase, EC 2.4.1.15
   UDP-glucose + D-glucose-6-phosphate <=> UDP + Trehalose 6-phosphate  (cytosol)
   Genes: (peg.3399) or (peg.4273)

3. Trehalose-6-phosphate phosphohydrolase, EC 3.1.3.12
   H2O + Trehalose 6-phosphate => Phosphate + H+ + TRHL  (cytosol)
   Genes: peg.4274

Subsystem: Trehalose Biosynthesis